1249655.3 (emmamglass/Bacterial_Pathogens_GENRE_Database): Reactions with no subsystem
Organism: Ehrlichia chaffeensis str. Saint Vincent
121 reactions and 55 genes.
Gene identifiers with a prefix, such as ech:ECH_0992, appear to be sequence matches in KEGG and can belong to other species.

reaction | equation | compartment | EC | gene rule | PMID
Dihydrolipoamide Dehydrogenase | Dihydrolipoamide + NAD <-> NADH + H+ + Lipoamide | cytosol | 1.8.1.4 | ech:ECH_0992 or ech:ECH_0509 | -
PYRUVATEDECARB-RXN | Lipoamide + Pyruvate + H+ -> S-Acetyldihydrolipoamide + CO2 | cytosol | 1.2.4.1 | ech:ECH_0220 or echa:ECHHL_0923 | -
3-Methyl-2-Oxobutanoate:Lipoamide Oxidoreductase(Decarboxylating And Acceptor-2-Methylpropanoylating) | 3-Methyl-2-oxobutanoate + H+ + Lipoamide -> S-(2-Methylpropionyl)-dihydrolipoamide + CO2 | cytosol | 1.2.4.4 | phm:PSMK_10410 | -
2-oxoisovalerate dehydrogenase, putative / 3-methyl-2-oxobutanoate dehydrogenase, putative / branched-chain alpha-keto acid dehydrogenase E1 alpha subunit, putative | 2-Oxo-3-methylvalerate + H+ + Lipoamide <-> S-(2-Methylbutanoyl)-dihydrolipoamide + CO2 | cytosol | 1.2.4.4 | phm:PSMK_10410 | -
4-Methyl-2-Oxopentanoate:[Dihydrolipoyllysine-Residue (2-Methylpropanoyl)Transferase] Lipoyllysine 2-Oxidoreductase (Decarboxylating, Acceptor-2-Methylpropanoylating) | 4MOP + Lipoamide <-> S-(3-Methylbutanoyl)-dihydrolipoamide-E + CO2 | cytosol | 1.2.4.4 | phm:PSMK_10410 | -
Pled | 2 GTP <-> cdiGMP + 2 PPi + 2 H+ | cytosol | 2.7.7.65 | pht:BLM14_10260 or ech:ECH_0773 | -
L-1-Pyrroline-3-hydroxy-5-carboxylate:NAD+ oxidoreductase | 3-Hydroxy-L-1-pyrroline-5-carboxylate + 2 H2O + NAD -> (2S,4R)-2-amino-4-hydroxypentanedioate + NADH + ADP | cytosol | 1.5.1.12 | ech:ECH_0667 | -
L-1-Pyrroline-3-hydroxy-5-carboxylate:NADP+ oxidoreductase | 2 H2O + NADP + 3-Hydroxy-L-1-pyrroline-5-carboxylate -> NADPH + ADP + (2S,4R)-2-amino-4-hydroxypentanedioate | cytosol | 1.5.1.12 | ech:ECH_0667 | -
R04984_c | 2-Hexaprenyl-3-methyl-5-hydroxy-6-methoxy-1,4-benzoquinone + H2O + NADP -> 2-Hexaprenyl-3-methyl-6-methoxy-1,4-benzoquinone + NADPH + O2 + ADP | cytosol | 1.14.13.- | ech:ECH_0873 | -
tRNA-guanine:queuine tRNA-ribosyltransferase | Base Q + tRNA guanine <-> tRNA queuine + Guanine | cytosol | 2.4.2.29 | ech:ECH_0445 | -
Monocarboxylic acid amide amidohydrolase | Monocarboxylic acid amide + H2O <-> Carboxylic acid + NH3 | cytosol | 3.5.1.4 | lagg:B0E33_10030 | -
4-(phosphonooxy)threonine:NAD oxidoreductase | NAD + 4-(Phosphonooxy)-threonine -> NADH + CO2 + 3-Amino-2-oxopropyl phosphate | cytosol | 1.1.1.262 | rhj:HZY79_12550 | -
Cytochrome C Oxidase | O2 + 4 H+ + 4 Cytochrome c2+ <-> 2 H2O + 4 Cytochrome c3+ | cytosol | 1.7.2.1, 1.9.3.1 | ech:ECH_0029 or rhj:HZY79_01585 or ech:ECH_1003 or adn:Alide_3614 or bgp:BGL_1c33450 or echj:ECHJAX_0162 | -
3'(2'),5'-BISPHOSPHATE-NUCLEOTIDASE-RXN | Adenosine 3-5-bisphosphate + H2O -> Phosphate + AMP | cytosol | 3.1.3.7 | dal:Dalk_2742 | -
Aconitate Hydratase, Glyoxysome | Citrate <-> Isocitrate | cytosol | 4.2.1.3 | ech:ECH_1031 | -
acyl-ACP:sn-glycerol-3-phosphate 1-O-acyltransferase | Glycerol-3-phosphate + Acyl-[acyl-carrier protein] <-> 1-Acyl-sn-glycerol 3-phosphate + ACP | cytosol | 2.3.1.15 | ech:ECH_0447 or ech:ECH_0027 | -
acyl-ACP:1-acyl-sn-glycerol-3-phosphate 2-O-acyltransferase | Acyl-[acyl-carrier protein] + 1-Acyl-sn-glycerol 3-phosphate <-> 1,2-diacyl-sn-glycerol 3-phosphate + ACP | cytosol | 2.3.1.51 | ech:ECH_0072 | -
Phosphatidic acid synthase (Ecoli) | Octadecenoyl-ACP + 0.14 Hexadecenoyl-ACP + 0.1 Tetradecenoyl-ACP + Glycerol-3-phosphate + 0.04 Myristoyl-ACP + 0.72 Palmitoyl-ACP <-> 1,2-diacyl-sn-glycerol 3-phosphate + 2 ACP | cytosol | - | - | -
glycoprotein-phosphatidylinositol phosphatidohydrolase | H2O <-> 1,2-diacyl-sn-glycerol 3-phosphate | cytosol | 3.1.4.50 | - | -
rxn45209_c | ATP + ocdca + ACP <-> PPi + AMP | cytosol | - | - | -
glycerol-3-phosphate acyltransferase (C14:0) | Glycerol-3-phosphate + Myristoyl-ACP <-> ACP + 1-tetradecanoyl-sn-glycerol 3-phosphate | cytosol | 2.3.1.15 | - | -
rxn43204_c | ATP + L-Threonine + ACP <-> PPi + AMP | cytosol | - | - | -
Butyryl [Acyl Carrier Protein] Malonyl [Acyl Carrier Protein] C Acyltransferase Decarboxylating | 18 H+ + 15 Butyryl-ACP + 4 Malonyl-acyl-carrierprotein- <-> 4 CO2 + 4 3-Oxohexanoyl-[acp] + 15 ACP | cytosol | - | - | -
1-tetradecanoyl-sn-glycerol 3-phosphate O-acyltransferase (n-C14:0) | 1-tetradecanoyl-sn-glycerol 3-phosphate + H+ + Myristoyl-ACP <-> 1,2-ditetradecanoyl-sn-glycerol 3-phosphate + ACP | cytosol | 2.3.1.51 | - | -
rxn11310 | 15 NADPH + 15 H+ + 8 Malonyl-acyl-carrierprotein- + Acyl-[acyl-carrier protein] <-> 8 H2O + 15 NADP + 8 CO2 + 8 ACP + Octadecenoyl-ACP | cytosol | - | - | -
Fatty acid biosynthesis (n-C16:1) | 13 NADPH + 12 H+ + Acetoacetyl-ACP + 6 Malonyl-acyl-carrierprotein- <-> 7 H2O + 13 NADP + 6 CO2 + 6 ACP + Hexadecenoyl-ACP | cytosol | - | - | -
Phospholipase A2 (phosphatidate, n-C14:0) (periplasm) | 1,2-ditetradecanoyl-sn-glycerol 3-phosphate + H2O <-> 1-tetradecanoyl-sn-glycerol 3-phosphate + 2 H+ + Myristic acid | cytosol | 3.1.1.4 | - | -
Episterol Ester Hydrolase, Yeast-Specific (Extracellular) | 0.01 episterol ester, yeast-specific + H2O <-> 0.02 Palmitate + 0.03 ocdca + 0.015 Myristic acid + 0.01 Episterol + 0.655 hexadecenoate + 0.01 hexacosanoate + 0.27 octadecenoate + H+ | cytosol | - | - | -
Phospholipase A2 (phosphatidylglycerol, n-C18:0) (periplasm) | Phosphatidylglycerol dioctadecanoyl + H2O <-> 1-Acyl-sn-glycero-3-phosphoglycerol octadecanoyl + H+ + ocdca | cytosol | 3.1.1.4 | - | -
Lysophospholipase L1 (2-acylglycerophosphoglycerol, n-C18:0) (periplasm) | 1-Acyl-sn-glycero-3-phosphoglycerol octadecanoyl + H2O <-> Glycerophosphoglycerol + H+ + ocdca | cytosol | 3.1.1.5 | - | -
Fatty acid oxidation (n-C16:1) | 7 H2O + ATP + 7 NAD + 8 CoA + 6 FAD + hexadecenoate <-> 7 NADH + PPi + AMP + 8 Acetyl-CoA + 8 H+ + 6 FADH2 | cytosol | - | - | -
Threonine dehydrogenase | Acetyl-CoA + Glycine + H2 -> CoA + L-Threonine | cytosol | - | - | -
Protein biosynthesis | 0.5 L-Alanine + 0.25 L-Arginine + 0.5 L-Asparagine + 0.5 L-Aspartate + 0.05 L-Cysteine + 0.25 L-Glutamine + 0.5 L-Glutamate + 0.5 Glycine + 0.05 L-Histidine + 0.5 L-Isoleucine + 0.5 L-Leucine + 0.5 L-Lysine + 0.25 L-Methionine + 0.5 L-Phenylalanine + 0.25 L-Proline + 0.5 L-Serine + 0.5 L-Threonine + 0.05 L-Tryptophan + 0.25 L-Tyrosine + 0.5 L-Valine + H2O + 20 ATP -> Protein biosynthesis + 20 ADP + 20 Phosphate | cytosol | - | - | -
Biomass Reaction | 0.4 Protein biosynthesis + 0.15 RNA transcription + 0.05 DNA replication + 0.05 Lipid + 0.2 Cofactor Pool + 20 H2O + 20 ATP -> Biomass + 20 ADP + 20 Phosphate | cytosol | - | - | -
Protein synthesis (B. subtilis) | 0.4928 L-Glutamate + 0.7723 Glycine + 0.5051 L-Alanine + 0.6114 L-Lysine + 0.2801 L-Aspartate + 0.3653 L-Arginine + 0.4928 L-Glutamine + 0.4091 L-Serine + 0.2145 L-Methionine + 0.1028 L-Tryptophan + 0.3329 L-Phenylalanine + 0.2097 L-Tyrosine + 0.1073 L-Cysteine + 0.6555 L-Leucine + 0.1546 L-Histidine + 0.3041 L-Proline + 0.2801 L-Asparagine + 0.5807 L-Valine + 0.3526 L-Threonine + 0.5107 L-Isoleucine <-> Protein | cytosol | - | - | -
protein synthesis reaction | 4.2 ATP + 0.05 L-Lysyl-tRNA + 0.13 L-Alanyl-tRNA + 0.07 L-Leucyl-tRNA + 0.03 L-Arginyl-tRNA + 0.04 Gln-tRNA(Gln) + 0.2 Glycyl-tRNA(Gly) + 0.02 L-Methionyl-tRNA + 0.04 L-Seryl-tRNA(Ser) + 0.08 L-Valyl-tRNA(Val) + 0.04 L-Prolyl-tRNA(Pro) + 0.02 L-Tyrosyl-tRNA(Tyr) + 0.04 L-Aspartyl-tRNA(Asp) + 0.04 L-Glutamyl-tRNA-Glu + 0.01 L-Histidyl-tRNA(His) + 0.05 L-Threonyl-tRNA(Thr) + 0.02 L-Cysteinyl-tRNA(Cys) + 0.05 L-Isoleucyl-tRNA(Ile) + 0.04 Asn-tRNA(Asn) + 0.02 L-Phenylalanyl-tRNA(Phe) + 0.01 L-Tryptophanyl-tRNA(Trp) <-> 0.0988 Protein + 4.2 ADP + 4.2 Phosphate + 0.02 tRNA(Tyr) + 0.13 tRNA(Ala) + 0.03 tRNA(Arg) + 0.04 tRNA(Asn) + 0.04 tRNA(Asp) + 0.02 tRNA(Cys) + 0.04 tRNA(Gln) + 0.04 tRNA-Glu + 0.2 tRNA(Gly) + 0.01 tRNA(His) + 0.05 tRNA(Ile) + 0.07 tRNA(Leu) + 0.05 tRNA(Lys) + 0.02 tRNA(Met) + 0.02 tRNA(Phe) + 0.04 tRNA(Pro) + 0.04 tRNA(Ser) + 0.05 tRNA(Thr) + 0.01 tRNA(Trp) + 0.08 tRNA(Val) | cytosol | - | - | -
rxn05787 | Protein <-> L-Glutamyl-tRNA-Glu | cytosol | - | - | -
Glutamyl-tRNA synthetase, mitochondrial | ATP + L-Glutamate <-> PPi + AMP + L-Glutamyl-tRNA-Glu | cytosol | - | - | -
L Glutamate Trna Glu Ligase Amp Forming | 33 ATP + 26 L-Glutamate + 12 tRNA-Glu <-> 22 PPi + 43 AMP + 39 H+ + 6 L-Glutamyl-tRNA-Glu | cytosol | - | - | -
Fatty acid oxidation (octadecenoate) | 8 H2O + ATP + 8 NAD + 9 CoA + 7 FAD + octadecenoate <-> 8 NADH + PPi + AMP + 9 Acetyl-CoA + 9 H+ + 7 FADH2 | cytosol | - | - | -
Cofactor Pool | 0.005 Folate + 0.005 BIOT + 0.005 PAN + 0.005 Pyridoxol + 0.005 Nicotinamide + 0.005 ABEE + 0.005 Riboflavin + 0.005 Thiamin + 0.005 Co2+ + 0.005 Mn2+ + 0.005 Mg + 0.005 Na+ + 0.005 Ca2+ + 0.005 Fe2+ + 0.005 K+ + 0.005 Cl- + 0.005 Acetyl-CoA + 0.0005 CoA + 0.0005 FAD + 0.005 NAD + 0.005 NADH + 0.005 NADP + 0.005 NADPH + 0.005 ATP + 0.005 ADP + 0.5 Phosphate + 0.005 PPi + 0.005 GTP + 0.005 GDP -> Cofactor Pool | cytosol | - | - | -
diacylglycerol kinase (n-C14:0) | ATP + 1,2-Diacyl-sn-glycerol ditetradecanoyl <-> ADP + 1,2-ditetradecanoyl-sn-glycerol 3-phosphate | cytosol | 2.7.1.107 | - | -
CDP-Diacylglycerol pyrophostatase (n-C14:0) | CDP-1,2-ditetradecanoylglycerol + H2O <-> CMP + H+ + 1,2-ditetradecanoyl-sn-glycerol 3-phosphate | cytosol | 3.6.1.26 | - | -
NADH:(quinone-acceptor) oxidoreductase | Vitamin K + NADH + H+ <-> Reduced Vitamin K + NAD | cytosol | 1.6.5.2 | dat:HRM2_16600 | -
[enzyme]-S-sulfanylcysteine:tRNA-uridine sulfurtransferase(ATP-hydrolysing) | tRNA uridine + C15812 + ATP <-> C15811 + tRNA containing s2U + PPi + AMP | cytosol | 2.8.1.4 | rxy:Rxyl_1354 or ech:ECH_0872 | -
tRNA uridine 5-carboxymethylaminomethyl modification | 5-Formyltetrahydrofolate + tRNA containing s2U + Glycine + AH2 <-> tRNA containing cnm5s2U + H2O + Tetrahydrofolate + A | cytosol | - | smf:Smon_0097 or mei:Msip34_2827 or acit:HPK19_17845 or ech:ECH_0359 or ech:ECH_0060 or mga:MGA_0604 | -
5,6,7,8-Tetrahydrofolate:NADP+ oxidoreductase | NADP + Tetrahydrofolate -> NADPH + 3 H+ + Folate | cytosol | 1.5.1.3 | - | -
L-lysine:[tRNA(Ile2)]-cytidine34 ligase (AMP-forming) | [tRNA(Ile2)]-cytidine34 + L-Lysine + ATP <-> [tRNA(Ile2)]-lysidine34 + H2O + PPi + AMP | cytosol | 6.3.4.19 | ech:ECH_1097 | -
1.3.1.10-RXN | NADP + Acyl-[acyl-carrier protein] <-> trans-2,3-Dehydroacyl-[acyl-carrier protein] + NADPH + H+ | cytosol | 1.3.1.10, 1.3.1.104, 1.3.1.39 | echa:ECHHL_0720 | -
ATP:adenylylsulfate 3'-phosphotransferase | Adenylylselenate + ATP <-> 3'-Phosphoadenylylselenate + ADP + H+ | cytosol | 2.7.1.25 | star:G3545_22785 or rpe:RPE_1761 or cdq:BOQ54_18705 | -
ATP:N-acetyl-D-glucosamine 1-phosphotransferase | ATP + N-Acetyl-beta-D-glucosamine <-> 2-acetamido-2-deoxy-1-O-phosphonato-alpha-D-glucopyranose + ADP + H+ | cytosol | 2.7.1.162 | metg:HT051_00430 | -
(Deoxyribonucleotide)n:5'-phospho-(deoxyribonucleotide)m ligase (AMP-forming, NMN-forming) | DNA 5'-phosphate + NAD <-> DNA + AMP + Nicotinamide ribonucleotide | cytosol | 6.5.1.2 | ech:ECH_0301 | -
(Deoxyribonucleotide)n:5'-phospho-(deoxyribonucleotide)m ligase (AMP-forming) | DNA 5'-phosphate + ATP <-> PPi + AMP + DNA | cytosol | 6.5.1.1 | mgos:DIU38_006105 | -
R04989_c | NADPH + O2 + 2-Octaprenyl-6-methoxyphenol -> H2O + NADP + ADP + 2-Octaprenyl-6-methoxy-1,4-benzoquinone | cytosol | 1.14.13.- | ech:ECH_0020 | -
O3-Acetyl-L-serine acetate-lyase (adding hydrogen sulfide) | H2S2O3 + O-Acetyl-L-serine + trdrd <-> Acetate + Sulfite + H+ + L-Cysteine + trdox | cytosol | 2.5.1.47, 2.5.1.49 | thap:FNC98_15825 | -
biotin-synthase--ala-L-producing | 2 S-Adenosyl-L-methionine + L-Cysteine + Dethiobiotin -> L-Alanine + 2 L-Methionine + BIOT + 2 Deoxyadenosine | cytosol | - | - | -
aminopeptidase (met-ala) | L-met-L-ala + H2O <-> L-Alanine + L-Methionine | cytosol | - | - | -
Octanoyl [Acp] Sulfur Sulfurtransferase | 2 S + S-Adenosyl-L-methionine + Octanoyl-ACP <-> 5'-Deoxyadenosine + Lipoyl-ACP + L-Methionine + H+ | cytosol | - | ech:ECH_0490 | -
Protein N6 Octanoyl Lysine Sulfur Sulfurtransferase | Protein N6-(octanoyl)lysine + S-Adenosyl-L-methionine + 2 S <-> Protein N6-(lipoyl)lysine + L-Methionine + H+ + 5'-Deoxyadenosine | cytosol | - | ech:ECH_0490 | -
Aminotransferase | L-Methionine + 3MOP <-> 4-methylthio 2-oxobutyrate + L-Isoleucine | cytosol | - | - | -
Aminotransferase | L-Tryptophan + 4-methylthio 2-oxobutyrate -> L-Methionine + p-hydroxyphenylpyruvate | cytosol | - | - | -
biotin synthase (ala-L producing) | L-Cysteine + Dethiobiotin -> L-Alanine + 2 H+ + BIOT | cytosol | - | - | -
Starch Synthase | ADPglucose <-> Amylose + ADP | cytosol | 2.4.1.21 | fty:CH70_1306 | -
alpha-amylase | Amylose <-> Maltohexaose | cytosol | - | - | -
RXN0-5181 | H2O + 6 Amylose <-> Maltohexaose | cytosol | - | - | -
Atp:L-Selenomethione S-Adenosyltransferase | H2O + ATP + Selenomethionine <-> Se-Adenosylselenomethionine + Phosphate + PPi + H+ | cytosol | 2.5.1.6 | ech:ECH_0018 | -
CTP: 2-C-Methyl-D-erythritol 4-phosphate cytidylyltransferase | 4--cytidine5-diphospho-2-C-methyl-D-erythritol + PPi -> ADP + CTP + 2-C-methyl-D-erythritol4-phosphate | cytosol | 2.7.7.60 | echa:ECHHL_0916 | -
CTP,CTP,ATP:tRNA cytidylyl,cytidylyl,adenylyltransferase | tRNA precursor + ATP + 2 CTP <-> tRNA with a 3' CCA end + 3 PPi | cytosol | 2.7.7.72 | mes:Meso_2176 | -
ATP:tRNA adenylyltransferase | tRNA with a 3' CC + ATP <-> PPi + H+ + tRNA with a 3' CCA end | cytosol | 2.7.7.72 | mes:Meso_2176 | -
CTP:tRNA cytidylyltransferase | CTP + tRNA precursor <-> tRNA with a 3' cytidine + PPi | cytosol | 2.7.7.72 | mes:Meso_2176 | -
CTP:tRNA cytidylyltransferase | CTP + tRNA with a 3' cytidine <-> tRNA with a 3' CC + PPi + H+ | cytosol | 2.7.7.72 | mes:Meso_2176 | -
RNA transcription | 0.5 CTP + 0.5 UTP + 2 ATP + 0.5 GTP + H2O -> RNA transcription + 2 ADP + 2 Phosphate + PPi | cytosol | - | - | -
L-serine:tRNASec ligase (AMP-forming) | tRNA(Sec) + ATP + L-Serine <-> L-Seryl-tRNA(Sec) + 2 ADP + PPi + AMP | cytosol | 6.1.1.11 | echa:ECHHL_0512 | -
Nicotinate Nucleotide Pyrophosphate Phosphoribosyltransferase Carboxylating | H+ + 5 PRPP + 3 Quinolinate -> 13 CO + 6 PPi + 3 Nicotinate ribonucleotide | cytosol | - | ech:ECH_0026 | -
Plastoquinol:oxidized-plastocyanin oxidoreductase | Plastoquinol-9 + 2 Oxidized plastocyanin <-> Plastoquinone A + 2 Reduced plastocyanin + 2 H+ | cytosol | 1.10.9.1 | dai:Desaci_0892 | -
Plastoquinol:oxidized-plastocyanin oxidoreductase | Plastoquinol-1 + 2 Oxidized plastocyanin <-> Plastoquinone-1 + 2 H+ + 2 Reduced plastocyanin | cytosol | 1.10.9.1 | dai:Desaci_0892 | -
dTDPglucose 4-epimerase | dTDPglucose <-> dTDP-galactose | cytosol | 5.1.3.2 | noh:G5V57_01460 | -
myristoyl-UDP-glucosyltransferase (monoglucosyl) | 1,2-Diacyl-sn-glycerol ditetradecanoyl + UDP-glucose <-> Monoglucosyl-1,2 dimyristoylglycerol + UDP | cytosol | - | - | -
myristoyl-UDP-glucosyltransferase (diglucosyl) | UDP-glucose + Monoglucosyl-1,2 dimyristoylglycerol <-> Diglucosyl-1,2 dimyristoylglycerol + UDP | cytosol | - | - | -
Lipid composition | 0.005 Phosphatidylglycerophosphate ditetradecanoyl + 0.005 Phosphatidylglycerophosphate dihexadecanoyl + 0.005 Phosphatidylglycerol dioctadecanoyl + 0.005 Diglucosyl-1,2 dipalmitoylglycerol + 0.005 Diglucosyl-1,2 dimyristoylglycerol + 0.005 Monoglucosyl-1,2 dipalmitoylglycerol + 0.005 Monoglucosyl-1,2 dimyristoylglycerol -> Lipid | cytosol | - | - | -
L-arginine,NADH:oxygen oxidoreductase (nitric-oxide-forming) | 3 NADH + 4 O2 + 2 L-Arginine + H+ -> 4 H2O + 3 NAD + 2 Citrulline + 2 NO | cytosol | - | - | -
TECA4S | 30 UDP-N-acetyl-D-galactosamine + H2O + 30 UDP-glucose <-> tcam + 30 UDP + 30 H+ + 30 UMP | cytosol | - | - | -
Minor Teichoic Acid Synthesis (N=30) | 30 H2O + 30 UDP-glucose + 30 UDP-N-acetyl-D-galactosamine <-> tcam + 30 UDP + 60 H+ + 30 UMP | cytosol | - | - | -
Sodium Pump | H2O [extracellular] + 2 K+ [extracellular] + 3 Na+ [extracellular] + ATP [cytosol] <-> 2 K+ [cytosol] + 3 Na+ [cytosol] + ADP [cytosol] + Phosphate [cytosol] + H+ [cytosol] | several | 3.6.3.9, 7.2.2.l | - | -
Phosphatidylglycerol synthase (n-C16:0) | CDP-1,2-dihexadecanoylglycerol + Glycerol-3-phosphate <-> Phosphatidylglycerophosphate dihexadecanoyl + CMP | cytosol | 2.7.8.5 | - | -
para-aminobenzoate synthetase component II | L-Glutamine + Chorismate -> Pyruvate + L-Glutamate + H+ + ABEE | cytosol | - | - | -
Glutamate Synthase (Ferredoxin) | 2 L-Glutamate + 2 Oxidizedferredoxin <-> Glutamine + 2-Oxoglutarate + 2 H+ + 2 Reducedferredoxin | cytosol | 1.4.7.1 | - | -
Imidazole Glycerol Phosphate Synthase | Glutamine + phosphoribulosylformimino-AICAR-phosphate -> imidazole acetol-phosphate + H2O + L-Glutamate + H+ + AICAR | cytosol | 2.4.2.-, 4.2.1.19 | - | -
Glutamyl-tRNA Reductase | 8 ATP + 8 NADPH + 8 L-Glutamate -> 8 NADP + 8 PPi + 8 AMP + 8 L-Glutamate1-semialdehyde | cytosol | 1.2.1.70, 6.1.1.17 | - | -
rxn40941_c | ATP + L-Glutamate + Histamine -> ADP + Phosphate + H+ | cytosol | 6.3.2.18 | - | -
Imidazoleglycerol-phosphate dehydratase | episterol ester, yeast-specific <-> H2O + imidazole acetol-phosphate | cytosol | - | - | -
(FeFe)-hydrogenase | 2 Reducedferredoxin + 2 H+ <-> 2 Oxidizedferredoxin + H2 | cytosol | 1.12.7.2, 1.12.99.- | emi:Emin_1130 or atm:ANT_22050 | -
rxn41598_c | 40 H2O + 40 ATP + N2 + 12 Reduced-ferredoxins <-> 40 ADP + 40 Phosphate + 2 NH3 + 26 H+ + 3 H2 + 12 Oxidized-ferredoxins | cytosol | 1.18.6.2 | - | -
RXN-1161 | Nitrite + 6 Reduced-ferredoxins <-> NH3 + 6 Oxidized-ferredoxins | cytosol | - | - | -
protoporphyrinogen oxidase (anaerobic) | 3 Fumarate + ProtoporphyrinogenIX <-> 3 Succinate + Protoporphyrin | cytosol | 1.3.3.4 | - | -
Ferrochelatase, mitochondrial | Protoporphyrin <-> Heme | cytosol | - | - | -
UDP-glucosyltransferase (monoglucosyl) | 1,2-Diacyl-sn-glycerol + UDP-glucose <-> m12dg_BS + UDP + H+ | cytosol | - | - | -
UDP-glucosyltransferase (diglucosyl) | UDP-glucose + m12dg_BS <-> d12dg_BS + UDP + H+ | cytosol | - | - | -
UDP-glucosyltransferase (triglucosyl) | UDP-glucose + d12dg_BS <-> t12dg_BS + UDP + H+ | cytosol | - | - | -
UGT2_BS | 3 UDP-glucose + 0.01 1,2-Diacyl-sn-glycerol <-> 0.01 t12dg_BS + 3 UDP + 3 H+ | cytosol | - | - | -
rxn47591_c | NAD <-> N1-(beta-D-ribosyl)adenosine 5'(P1),5''(P2)-cyclic diphosphate + Nicotinamide | cytosol | - | - | -
rxn47816_c | H2O + N1-(beta-D-ribosyl)adenosine 5'(P1),5''(P2)-cyclic diphosphate <-> 3 H+ + Phosphoribosyl-AMP | cytosol | - | - | -
rxn12071 | Cadaverine <-> Lupanine | cytosol | - | - | -
2-(S-Glutathionyl)acetyl chloride:glutathione R-transferase | GSH + 2-(S-Glutathionyl)acetyl chloride <-> 2-(S-Glutathionyl)acetyl glutathione | cytosol | 2.5.1.18 | - | -
Pyridoxal 5'-Phosphate Synthase (Glutamine Hydrolyzing) | NH3 + ribose-5-phosphate + Glyceraldehyde3-phosphate -> 4 H2O + Phosphate + Pyridoxal phosphate + H+ | cytosol | 4.3.3.6 | - | -
DNA replication | dATP + 0.5 dCTP + TTP + 0.5 dGTP + 4 ATP + H2O -> DNA replication + 4 ADP + 4 Phosphate + PPi | cytosol | - | - | -
(3R)-3-Hydroxypalmitoyl-[acyl-carrier-protein] hydro-lyase | HMA <-> H2O + Tetradecenoyl-ACP | cytosol | - | - | -
CDP diacylglycerol inositon 3-phosphatidyltransferase | L-Inositol + CDP-1,2-dihexadecanoylglycerol <-> CMP + H+ + 1-Phosphatidyl-myo-inositol | cytosol | - | - | -
phospholipase C | H2O + 1-Phosphatidyl-myo-inositol <-> H+ + Inositol 1-phosphate + 1,2-Diacyl-sn-glycerol dihexadecanoyl | cytosol | - | - | -
palmitoyl-UDP-glucosyltransferase (monoglucosyl) | 1,2-Diacyl-sn-glycerol dihexadecanoyl + UDP-glucose <-> Monoglucosyl-1,2 dipalmitoylglycerol + UDP | cytosol | - | - | -
palmitoyl-UDP-glucosyltransferase (diglucosyl) | UDP-glucose + Monoglucosyl-1,2 dipalmitoylglycerol <-> Diglucosyl-1,2 dipalmitoylglycerol + UDP | cytosol | - | - | -
acyl-CoA:malonyl-CoA C-acyltransferase (decarboxylating, oxoacyl- | Dihydromonacolin L -> 11 NADPH + S-Adenosyl-L-methionine + Acetyl-CoA + 10 H+ + 8 Malonyl-CoA | cytosol | 2.3.1.161 | - | -
S-Adenosyl-L-methionine:tRNA (guanine-N1-)-methyltransferase | S-Adenosyl-L-methionine + tRNA guanine <-> S-Adenosyl-homocysteine + tRNA containing N1-methylguanine + H+ | cytosol | - | ech:ECH_0003 | -
S-adenosyl-L-methionine:rRNA (guanine-N2-)-methyltransferase | rRNA + S-Adenosyl-L-methionine <-> rRNA containing N2-methylguanine + S-Adenosyl-homocysteine | cytosol | 2.1.1.171, 2.1.1.172, 2.1.1.173 | echa:ECHHL_0176 | -
Glycine/Sarcosine/Dimethylglycine N-Methyltransferase | 3 S-Adenosyl-L-methionine + Glycine <-> BET + 3 S-Adenosyl-homocysteine + 3 H+ | cytosol | 2.1.1.162 | - | -
Chlredraft_140509 Hypothetical Protein  [Sp:A8Jhb7_Chlre] | H2O + FAD + Betaine aldehyde <-> H+ + BET + FADH2 | cytosol | 1.1.99.1 | - | -
rxn42256_c | CoA -> Acetyl-CoA + Choline | cytosol | 2.3.1.6 | - | -
Choline:oxygen 1-oxidoreductase | 2 Choline + O2 -> 2 Betaine aldehyde + 2 H2O | cytosol | 1.1.3.17 | - | -
Phosphatidylglycerol synthase (n-C14:0) | Glycerol-3-phosphate + CDP-1,2-ditetradecanoylglycerol <-> Phosphatidylglycerophosphate ditetradecanoyl + CMP | cytosol | 2.7.8.5 | - | -
Trans-Rxn4Lz-6924.Cd | <-> ATP + ADP | cytosol | - | - | -
ADP Glucose Pyrophosphorylase | 50 ATP + 50 Glucose-1-phosphate <-> 50 ADP + 50 PPi + Starch | cytosol | 2.7.7.27 | - | -

Genes: ech:ECH_0220, echa:ECHHL_0923, ech:ECH_0992, ech:ECH_0509, pht:BLM14_10260, ech:ECH_0773, ech:ECH_0667, ech:ECH_0873, ech:ECH_0445, lagg:B0E33_10030, rhj:HZY79_12550, ech:ECH_0003, ech:ECH_0029, rhj:HZY79_01585, ech:ECH_1003, adn:Alide_3614, bgp:BGL_1c33450, echj:ECHJAX_0162, phm:PSMK_10410, dal:Dalk_2742, ech:ECH_1031, ech:ECH_0072, smf:Smon_0097, mei:Msip34_2827, acit:HPK19_17845, ech:ECH_0359, ech:ECH_0060, mga:MGA_0604, ech:ECH_0447, ech:ECH_0027, dat:HRM2_16600, rxy:Rxyl_1354, ech:ECH_0872, ech:ECH_1097, echa:ECHHL_0720, star:G3545_22785, rpe:RPE_1761, cdq:BOQ54_18705, metg:HT051_00430, ech:ECH_0490, emi:Emin_1130, atm:ANT_22050, ech:ECH_0301, ech:ECH_0020, thap:FNC98_15825, echa:ECHHL_0176, mes:Meso_2176, fty:CH70_1306, ech:ECH_0018, echa:ECHHL_0916, echa:ECHHL_0512, ech:ECH_0026, dai:Desaci_0892, mgos:DIU38_006105, noh:G5V57_01460